# Metabolic pathways - Arvicola amphibius (Eurasian water vole) (part 3 of 15)
KEGG pathway aamp01100
Organism: Arvicola amphibius (Eurasian water vole) (Eukaryotes > Animals > Mammals > Rodents)
Derived from the reference map by orthology, which does not show that the pathway is active here.

Leucine degradation, leucine => acetoacetate + acetyl-CoA (module M00036, complete in this genome):
5) From the product of step 3: 3-Methylbutanoyl-CoA <=> 3-Methylcrotonyl-CoA. 3-Methylbutanoyl-CoA + FAD <=> 3-Methylcrotonyl-CoA + FADH2 (R04095, EC 1.3.8.4, 1.3.8.7). Catalysed by acyl-CoA dehydrogenase: Acadm; isovaleryl-CoA dehydrogenase: Ivd (119814516).
6) 3-Methylcrotonyl-CoA <=> 3-Methylglutaconyl-CoA. ATP + 3-Methylcrotonyl-CoA + HCO3- <=> ADP + Orthophosphate + 3-Methylglutaconyl-CoA (R04138, EC 6.4.1.4). Catalysed by 3-methylcrotonyl-CoA carboxylase alpha subunit: Mccc1 (119825901); 3-methylcrotonyl-CoA carboxylase beta subunit: Mccc2 (119810180).
7) 3-Methylglutaconyl-CoA <=> (S)-3-Hydroxy-3-methylglutaryl-CoA. (S)-3-Hydroxy-3-methylglutaryl-CoA <=> 3-Methylglutaconyl-CoA + H2O (R02085, EC 4.2.1.18). Catalysed by methylglutaconyl-CoA hydratase: Auh (119816180).
8) (S)-3-Hydroxy-3-methylglutaryl-CoA <=> Acetoacetate. (S)-3-Hydroxy-3-methylglutaryl-CoA <=> Acetyl-CoA + Acetoacetate (R01360, EC 4.1.3.4). Catalysed by hydroxymethylglutaryl-CoA lyase: Hmgcll1 (119810337), Hmgcl (119817066).

Gluconeogenesis, oxaloacetate => fructose-6P (module M00003, complete in this genome):
1) Oxaloacetate <=> Phosphoenolpyruvate. GTP + Oxaloacetate <=> GDP + Phosphoenolpyruvate + CO2 (R00431, EC 4.1.1.32). Catalysed by phosphoenolpyruvate carboxykinase (GTP): Pck2 (119800022), Pck1 (119814634). Alternatively: ITP + Oxaloacetate <=> IDP + Phosphoenolpyruvate + CO2 (R00726, EC 4.1.1.32). Catalysed by phosphoenolpyruvate carboxykinase (GTP): Pck2, Pck1.
2) Phosphoenolpyruvate <=> 2-Phospho-D-glycerate. Reaction R00658 (119800015, 119800016, Eno2, Eno3, Eno1, Eno4), as in step 9 of module M00001.
3) 2-Phospho-D-glycerate <=> 3-Phospho-D-glycerate. Reaction R01518 (119816391, Pgam1, 119822577, Pgam2, 119827916, Bpgm), as in step 8 of module M00001.
4) 3-Phospho-D-glycerate <=> 3-Phospho-D-glyceroyl phosphate. Reaction R01512 (Pgk1, Pgk2, 119827748), as in step 7 of module M00001.
5) 3-Phospho-D-glyceroyl phosphate <=> D-Glyceraldehyde 3-phosphate. Reaction R01061 (119800152, 119804638, 119804679, 119805300, 119805853, Gapdh, 119807293, 119807305, 119809155, 119809429, 119809687, 119812736, 119814898, 119815417, 119815493, 119816981, 119823438, 119823565, 119826241, 119826248, 119826257), as in step 6 of module M00001.
6) D-Glyceraldehyde 3-phosphate <=> Glycerone phosphate. Reaction R01015 (Tpi1), as in step 5 of module M00001.
7) Glycerone phosphate + D-Glyceraldehyde 3-phosphate <=> D-Fructose 1,6-bisphosphate. Reaction R01068 (119805102, Aldoc, Aldoa, Aldob), as in step 4 of module M00001.
8) D-Fructose 1,6-bisphosphate <=> D-Fructose 6-phosphate. D-Fructose 1,6-bisphosphate + H2O <=> D-Fructose 6-phosphate + Orthophosphate (R00762, EC 3.1.3.11). Catalysed by fructose-1,6-bisphosphatase I: Fbp2 (119817030), Fbp1 (119817693).

N-glycan biosynthesis, complex type (module M00075, complete in this genome):
1) (GlcNAc)3 (Man)5 (Asn)1 <=> (GlcNAc)3 (Man)3 (Asn)1. G00013 + 2 H2O <=> G00014 + 2 alpha-D-Mannose (R05984, EC 3.2.1.114). Catalysed by alpha-mannosidase II: Man2a2 (119802698), Man2a1 (119820806).
2) (GlcNAc)3 (Man)3 (Asn)1 <=> (GlcNAc)4 (Man)3 (Asn)1. UDP-N-acetyl-D-glucosamine + G00014 <=> UDP + G00015 (R05985, EC 2.4.1.143). Catalysed by alpha-1,6-mannosyl-glycoprotein beta-1,2-N-acetylglucosaminyltransferase: Mgat2 (119819601).
3) (GlcNAc)4 (Man)3 (Asn)1 <=> (GlcNAc)5 (Man)3 (Asn)1. UDP-N-acetyl-D-glucosamine + G00015 <=> UDP + G00019 (R05986, EC 2.4.1.144). Catalysed by beta-1,4-mannosyl-glycoprotein beta-1,4-N-acetylglucosaminyltransferase: Mgat3 (119823106).
4) From the product of step 2: (GlcNAc)4 (Man)3 (Asn)1 <=> (GlcNAc)5 (Man)3 (Asn)1. UDP-N-acetyl-D-glucosamine + G00015 <=> UDP + G00020 (R05987, EC 2.4.1.145). Catalysed by alpha-1,3-mannosylglycoprotein beta-1,4-N-acetylglucosaminyltransferase A/B: Mgat4d (119801706), Mgat4b (119812451), Mgat4a (119822962).
5) (GlcNAc)5 (Man)3 (Asn)1 <=> (GlcNAc)6 (Man)3 (Asn)1. UDP-N-acetyl-D-glucosamine + G00020 <=> UDP + G00021 (R05991, EC 2.4.1.155). Catalysed by alpha-1,3(6)-mannosylglycoprotein beta-1,6-N-acetyl-glucosaminyltransferase: Mgat5 (119827993); mannosyl alpha-1,6-glycoprotein beta-1,6-N-acetyl-glucosaminyltransferase, isozyme B: Mgat5b (119813123).
6) (GlcNAc)6 (Man)3 (Asn)1 <=> (GlcNAc)7 (Man)3 (Asn)1. UDP-N-acetyl-D-glucosamine + G00021 <=> UDP + G00022 (R05992, EC 2.4.1.201). Catalysed by alpha-1,3-mannosylglycoprotein beta-1,4-N-acetylglucosaminyltransferase C: Mgat4c (119803698).
7) From the product of step 2: (GlcNAc)4 (Man)3 (Asn)1 <=> Core fucose. GDP-L-fucose + G00015 <=> GDP + Core fucose (R05988, EC 2.4.1.68). Catalysed by glycoprotein 6-alpha-L-fucosyltransferase: Fut8 (119819583).
8) Core fucose <=> (Gal)2 (GlcNAc)4 (LFuc)1 (Man)3 (Asn)1. 2 UDP-D-galactose + Core fucose <=> 2 UDP + G00017 (R05989, EC 2.4.1.38). Catalysed by beta-1,4-galactosyltransferase 1: B4galt1 (119826215); beta-1,4-galactosyltransferase 2: B4galt2 (119816903); beta-1,4-galactosyltransferase 3: B4galt3 (119827977).
9) (Gal)2 (GlcNAc)4 (LFuc)1 (Man)3 (Asn)1 <=> DS 3. 2 CMP-N-acetylneuraminate + G00017 <=> 2 CMP + DS 3 (R05990, EC 2.4.3.1). Catalysed by beta-galactoside alpha-2,6-sialyltransferase (sialyltransferase 1): St6gal1 (119824483).

Adenine ribonucleotide degradation, AMP => Urate (module M00958, complete in this genome):
1) AMP <=> IMP. AMP + H2O <=> IMP + Ammonia (R00181, EC 3.5.4.6). Catalysed by AMP deaminase: Ampd2 (119800887), Ampd1 (119801022), Ampd3 (119818426).
2) IMP <=> Inosine. IMP + H2O <=> Inosine + Orthophosphate (R01126, EC 3.1.3.5). Catalysed by 5'-nucleotidase: Nt5c1b (119807849), Nt5c2 (119812748), Nt5m (119813308), Nt5c (119813621), Nt5c1a (119817205); 5'-nucleotidase: Nt5e (119809540).
3) From the substrate of step 1: AMP <=> Adenosine. AMP + H2O <=> Adenosine + Orthophosphate (R00183, EC 3.1.3.5). Catalysed by 5'-nucleotidase: Nt5c1b, Nt5c2, Nt5m, Nt5c, Nt5c1a; 5'-nucleotidase: Nt5e.
4) Adenosine <=> Inosine. Adenosine + H2O <=> Inosine + Ammonia (R01560, EC 3.5.4.4). Catalysed by adenosine deaminase: Ada (119815131), 119821311; purine-nucleoside/S-methyl-5'-thioadenosine phosphorylase / adenosine deaminase: Lacc1.
5) Inosine <=> Hypoxanthine. Inosine + Orthophosphate <=> Hypoxanthine + alpha-D-Ribose 1-phosphate (R01863, EC 2.4.2.1). Catalysed by purine-nucleoside phosphorylase: Pnp (119799775); purine-nucleoside/S-methyl-5'-thioadenosine phosphorylase / adenosine deaminase: Lacc1.
6) Hypoxanthine <=> Xanthine. Hypoxanthine + NAD+ + H2O <=> Xanthine + NADH + H+ (R01768, EC 1.17.1.4). Catalysed by xanthine dehydrogenase/oxidase: Xdh (119806353). Alternatively: Hypoxanthine + Oxygen + H2O <=> Xanthine + Hydrogen peroxide (R01769, EC 1.17.3.2). Catalysed by xanthine dehydrogenase/oxidase: Xdh.
7) Xanthine <=> Urate. Xanthine + NAD+ + H2O <=> Urate + NADH + H+ (R02103, EC 1.17.1.4). Catalysed by xanthine dehydrogenase/oxidase: Xdh. Alternatively: Xanthine + H2O + Oxygen <=> Urate + Hydrogen peroxide (R02107, EC 1.17.3.2). Catalysed by xanthine dehydrogenase/oxidase: Xdh.

Deoxyribonucleotide biosynthesis, ADP/GDP/CDP/UDP => dATP/dGTP/dCTP/dUTP (module M00053, complete in this genome):
1) ADP <=> dADP. dADP + Thioredoxin disulfide + H2O <=> Thioredoxin + ADP (R02017, EC 1.17.4.1). Catalysed by ribonucleoside-diphosphate reductase subunit M1: Rrm1 (119824709); ribonucleoside-diphosphate reductase subunit M2: Rrm2 (119807655), Rrm2b (119822934).
2) dADP <=> dATP. ATP + dADP <=> ADP + dATP (R01137, EC 2.7.4.6). Catalysed by nucleoside-diphosphate kinase: Nme6 (119809633), 119811790, Nme1 (119811791), Nme3 (119811919), Nme4 (119812650), Nme7 (119827291); adenylate/nucleoside-diphosphate kinase: Ak9 (119821236).
3) New starting compound: GDP <=> dGDP. dGDP + Thioredoxin disulfide + H2O <=> GDP + Thioredoxin (R02019, EC 1.17.4.1). Catalysed by ribonucleoside-diphosphate reductase subunit M1: Rrm1; ribonucleoside-diphosphate reductase subunit M2: Rrm2, Rrm2b.
4) dGDP <=> dGTP. ATP + dGDP <=> ADP + dGTP (R01857, EC 2.7.4.6). Catalysed by nucleoside-diphosphate kinase: Nme6, 119811790, Nme1, Nme3, Nme4, Nme7; adenylate/nucleoside-diphosphate kinase: Ak9.
5) New starting compound: CDP <=> dCDP. dCDP + Thioredoxin disulfide + H2O <=> Thioredoxin + CDP (R02024, EC 1.17.4.1). Catalysed by ribonucleoside-diphosphate reductase subunit M1: Rrm1; ribonucleoside-diphosphate reductase subunit M2: Rrm2, Rrm2b.
6) dCDP <=> dCTP. ATP + dCDP <=> ADP + dCTP (R02326, EC 2.7.4.6). Catalysed by nucleoside-diphosphate kinase: Nme6, 119811790, Nme1, Nme3, Nme4, Nme7; adenylate/nucleoside-diphosphate kinase: Ak9.
7) New starting compound: UDP <=> dUDP. dUDP + Thioredoxin disulfide + H2O <=> Thioredoxin + UDP (R02018, EC 1.17.4.1). Catalysed by ribonucleoside-diphosphate reductase subunit M1: Rrm1; ribonucleoside-diphosphate reductase subunit M2: Rrm2, Rrm2b.
8) dUDP <=> dUTP. ATP + dUDP <=> ADP + dUTP (R02331, EC 2.7.4.6). Catalysed by nucleoside-diphosphate kinase: Nme6, 119811790, Nme1, Nme3, Nme4, Nme7; adenylate/nucleoside-diphosphate kinase: Ak9.

Glucuronate pathway (uronate pathway) (module M00014, complete in this genome):
1) UDP-glucose <=> UDP-glucuronate. UDP-glucose + H2O + 2 NAD+ <=> UDP-glucuronate + 2 NADH + 2 H+ (R00286, EC 1.1.1.22). Catalysed by UDPglucose 6-dehydrogenase: Ugdh (119811321).
2) UDP-glucuronate <=> beta-D-Glucuronoside. UDP-glucuronate + ROH <=> UDP + beta-D-Glucuronoside (R01383, EC 2.4.1.17). Catalysed by glucuronosyltransferase: 119806347, 119807687, 119807696, 119807714, 119807722, 119807732, 119807749, 119812268, 119817029, 119820370, 119820660, 119820716, 119820717, 119820718, 119820719, 119820720, 119820721, 119820722, 119820723, 119820726, 119820794, 119821012, 119821939, 119821940, 119822847, 119822864, 119822892, 119826010, 119826027, 119826038, 119826049.
3) beta-D-Glucuronoside <=> D-Glucuronate. H2O + beta-D-Glucuronoside <=> D-Glucuronate + Alcohol (R01478, EC 3.2.1.31). Catalysed by beta-glucuronidase: Gusb (119824748); klotho: Kl (119824384).
4) D-Glucuronate <=> L-Gulonate. L-Gulonate + NADP+ <=> D-Glucuronate + NADPH + H+ (R01481, EC 1.1.1.2). Catalysed by alcohol dehydrogenase (NADP+): Akr1a1 (119816882), 119819342.
5) L-Gulonate <=> 3-Dehydro-L-gulonate. L-Gulonate + NAD+ <=> 3-Dehydro-L-gulonate + NADH + H+ (R02640, EC 1.1.1.45). Catalysed by L-gulonate 3-dehydrogenase: Cryl1 (119800418).
6) 3-Dehydro-L-gulonate <=> L-Xylulose. Reaction R01905. No gene is listed for this step.
7) L-Xylulose <=> Xylitol. Xylitol + NADP+ <=> L-Xylulose + NADPH + H+ (R01904, EC 1.1.1.10). Catalysed by L-xylulose reductase: Dcxr (119812173).
8) Xylitol <=> D-Xylulose. Xylitol + NAD+ <=> D-Xylulose + NADH + H+ (R01896, EC 1.1.1.14). Catalysed by L-iditol 2-dehydrogenase: Sord (119815888).
9) D-Xylulose <=> D-Xylulose 5-phosphate. ATP + D-Xylulose <=> ADP + D-Xylulose 5-phosphate (R01639, EC 2.7.1.17). Catalysed by xylulokinase: Xylb (119810027).

Heparan sulfate degradation (module M00078, complete in this genome):
1) Heparan sulfate <=> (GlcA)2 (GlcN)1 (GlcNAc)1 (LIdoA)1 (S)4. Heparan sulfate + H2O <=> Heparan sulfate + G13034 (R07811, EC 3.2.1.166, 3.2.1.-). Catalysed by heparanase: Hpse (119824849); heparanase 2: Hpse2 (119814534).
2) (GlcA)2 (GlcN)1 (GlcNAc)1 (LIdoA)1 (S)4 <=> (GlcA)2 (GlcN)1 (GlcNAc)1 (LIdoA)1 (S)3. G13034 + H2O <=> G13035 + Sulfate (R07812, EC 3.1.6.13). Catalysed by iduronate 2-sulfatase: Ids (119805085).
3) (GlcA)2 (GlcN)1 (GlcNAc)1 (LIdoA)1 (S)3 <=> (GlcA)2 (GlcN)1 (GlcNAc)1 (S)3. G13035 + H2O <=> G13036 + L-Iduronic acid (R07813, EC 3.2.1.76). Catalysed by L-iduronidase: Idua (119821056).
4) (GlcA)2 (GlcN)1 (GlcNAc)1 (S)3 <=> (GlcA)2 (GlcN)1 (GlcNAc)1 (S)2. G13036 + H2O <=> G13037 + Sulfate (R07814, EC 3.10.1.1). Catalysed by N-sulfoglucosamine sulfohydrolase: Sgsh (119812003).
5) (GlcA)2 (GlcN)1 (GlcNAc)1 (S)2 <=> (GlcA)2 (GlcNAc)2 (S)2. Acetyl-CoA + G13037 <=> CoA + G13038 (R07815, EC 2.3.1.78). Catalysed by heparan-alpha-glucosaminide N-acetyltransferase: Hgsnat (119811743).
6) (GlcA)2 (GlcNAc)2 (S)2 <=> (GlcA)2 (GlcNAc)1 (S)2. G13038 + H2O <=> G13039 + N-Acetyl-D-glucosamine (R07816, EC 3.2.1.50). Catalysed by alpha-N-acetylglucosaminidase: Naglu (119813402).
7) (GlcA)2 (GlcNAc)1 (S)2 <=> (GlcA)2 (GlcNAc)1 (S)1. Reaction R07817. No gene is listed for this step.
8) (GlcA)2 (GlcNAc)1 (S)1 <=> (GlcA)1 (GlcNAc)1 (S)1. G13040 + H2O <=> G09660 + D-Glucuronate (R07818, EC 3.2.1.31). Catalysed by beta-glucuronidase: Gusb.
9) (GlcA)1 (GlcNAc)1 (S)1 <=> (GlcA)1 (GlcNAc)1. G09660 + H2O <=> G02632 + Sulfate (R07819, EC 3.1.6.14). Catalysed by N-acetylglucosamine-6-sulfatase: Gns (119803229).

beta-Oxidation, peroxisome, VLCFA (module M00861, complete in this genome):
1) (6Z,9Z,12Z,15Z,18Z,21Z)-Tetracosahexaenoyl-CoA => (2E,6Z,9Z,12Z,15Z,18Z,21Z)-Tetracosaheptaenoyl-CoA. (6Z,9Z,12Z,15Z,18Z,21Z)-Tetracosahexaenoyl-CoA + Oxygen <=> (2E,6Z,9Z,12Z,15Z,18Z,21Z)-Tetracosaheptaenoyl-CoA + Hydrogen peroxide (R07934, EC 1.3.3.6). Catalysed by acyl-CoA oxidase: Acox3, Acox1.
2) (2E,6Z,9Z,12Z,15Z,18Z,21Z)-Tetracosaheptaenoyl-CoA => (3R,6Z,9Z,12Z,15Z,18Z,21Z)-3-Hydroxytetracosahexaenoyl-CoA. (3R,6Z,9Z,12Z,15Z,18Z,21Z)-3-Hydroxytetracosahexaenoyl-CoA <=> (2E,6Z,9Z,12Z,15Z,18Z,21Z)-Tetracosaheptaenoyl-CoA + H2O (R07935, EC 4.2.1.119). Catalysed by (3R)-3-hydroxyacyl-CoA dehydrogenase / 3a,7a,12a-trihydroxy-5b-cholest-24-enoyl-CoA hydratase / enoyl-CoA hydratase 2: Hsd17b4 (119815878).
3) (3R,6Z,9Z,12Z,15Z,18Z,21Z)-3-Hydroxytetracosahexaenoyl-CoA => (6Z,9Z,12Z,15Z,18Z,21Z)-3-Oxotetracosahexaenoyl-CoA. (3R,6Z,9Z,12Z,15Z,18Z,21Z)-3-Hydroxytetracosahexaenoyl-CoA + NAD+ <=> (6Z,9Z,12Z,15Z,18Z,21Z)-3-Oxotetracosahexaenoyl-CoA + NADH + H+ (R07936, EC 1.1.1.-). Catalysed by (3R)-3-hydroxyacyl-CoA dehydrogenase / 3a,7a,12a-trihydroxy-5b-cholest-24-enoyl-CoA hydratase / enoyl-CoA hydratase 2: Hsd17b4.
4) (6Z,9Z,12Z,15Z,18Z,21Z)-3-Oxotetracosahexaenoyl-CoA => (4Z,7Z,10Z,13Z,16Z,19Z)-Docosahexaenoyl-CoA. (4Z,7Z,10Z,13Z,16Z,19Z)-Docosahexaenoyl-CoA + Acetyl-CoA <=> CoA + (6Z,9Z,12Z,15Z,18Z,21Z)-3-Oxotetracosahexaenoyl-CoA (R07937, EC 2.3.1.16, 2.3.1.176). Catalysed by acetyl-CoA acyltransferase 1: 119809014, 119809112; sterol carrier protein 2: Scp2 (119817760).
5) New starting compound: (6Z,9Z,12Z,15Z,18Z)-Tetracosapentaenoyl-CoA => (2E,6Z,9Z,12Z,15Z,18Z)-Tetracosahexaenoyl-CoA. (6Z,9Z,12Z,15Z,18Z)-Tetracosapentaenoyl-CoA + Oxygen <=> (2E,6Z,9Z,12Z,15Z,18Z)-Tetracosahexaenoyl-CoA + Hydrogen peroxide (R07950, EC 1.3.3.6). Catalysed by acyl-CoA oxidase: Acox3, Acox1.
6) (2E,6Z,9Z,12Z,15Z,18Z)-Tetracosahexaenoyl-CoA => (3R,6Z,9Z,12Z,15Z,18Z)-3-Hydroxytetracosapentaenoyl-CoA. (3R,6Z,9Z,12Z,15Z,18Z)-3-Hydroxytetracosapentaenoyl-CoA <=> (2E,6Z,9Z,12Z,15Z,18Z)-Tetracosahexaenoyl-CoA + H2O (R07951, EC 4.2.1.119). Catalysed by (3R)-3-hydroxyacyl-CoA dehydrogenase / 3a,7a,12a-trihydroxy-5b-cholest-24-enoyl-CoA hydratase / enoyl-CoA hydratase 2: Hsd17b4.
7) (3R,6Z,9Z,12Z,15Z,18Z)-3-Hydroxytetracosapentaenoyl-CoA => (6Z,9Z,12Z,15Z,18Z)-3-Oxotetracosapentaenoyl-CoA. (3R,6Z,9Z,12Z,15Z,18Z)-3-Hydroxytetracosapentaenoyl-CoA + NAD+ <=> (6Z,9Z,12Z,15Z,18Z)-3-Oxotetracosapentaenoyl-CoA + NADH + H+ (R07952, EC 1.1.1.-). Catalysed by (3R)-3-hydroxyacyl-CoA dehydrogenase / 3a,7a,12a-trihydroxy-5b-cholest-24-enoyl-CoA hydratase / enoyl-CoA hydratase 2: Hsd17b4.
8) (6Z,9Z,12Z,15Z,18Z)-3-Oxotetracosapentaenoyl-CoA => (4Z,7Z,10Z,13Z,16Z)-Docosapentaenoyl-CoA. (4Z,7Z,10Z,13Z,16Z)-Docosapentaenoyl-CoA + Acetyl-CoA <=> CoA + (6Z,9Z,12Z,15Z,18Z)-3-Oxotetracosapentaenoyl-CoA (R07953, EC 2.3.1.16, 2.3.1.176). Catalysed by acetyl-CoA acyltransferase 1: 119809014, 119809112; sterol carrier protein 2: Scp2.

Heme biosynthesis, animals and fungi, glycine => heme (module M00868, complete in this genome):
1) Glycine <=> 5-Aminolevulinate. Succinyl-CoA + Glycine <=> 5-Aminolevulinate + CoA + CO2 (R00830, EC 2.3.1.37). Catalysed by 5-aminolevulinate synthase: Alas2 (119804588), Alas1 (119810001).
2) 5-Aminolevulinate <=> Porphobilinogen. 2 5-Aminolevulinate <=> Porphobilinogen + 2 H2O (R00036, EC 4.2.1.24). Catalysed by porphobilinogen synthase: Alad (119816228).
3) Porphobilinogen <=> Hydroxymethylbilane. 4 Porphobilinogen + H2O <=> Hydroxymethylbilane + 4 Ammonia (R00084, EC 2.5.1.61). Catalysed by hydroxymethylbilane synthase: Hmbs (119809175).
4) Hydroxymethylbilane <=> Uroporphyrinogen III. Hydroxymethylbilane <=> Uroporphyrinogen III + H2O (R03165, EC 4.2.1.75). Catalysed by uroporphyrinogen-III synthase: Uros (119815527).
5) Uroporphyrinogen III <=> Coproporphyrinogen III. Uroporphyrinogen III <=> Coproporphyrinogen III + 4 CO2 (R03197, EC 4.1.1.37). Catalysed by uroporphyrinogen decarboxylase: Urod (119816964).
6) Coproporphyrinogen III <=> Protoporphyrinogen IX. Coproporphyrinogen III + Oxygen <=> Protoporphyrinogen IX + 2 CO2 + 2 H2O (R03220, EC 1.3.3.3). Catalysed by coproporphyrinogen III oxidase: Cpox (119824759).
7) Protoporphyrinogen IX <=> Protoporphyrin. Protoporphyrinogen IX + 3 Oxygen <=> Protoporphyrin + 3 Hydrogen peroxide (R03222, EC 1.3.3.4). Catalysed by protoporphyrinogen/coproporphyrinogen III oxidase: Ppox (119827454).
8) Protoporphyrin <=> Heme. Protoporphyrin + Fe2+ <=> Heme + 2 H+ (R00310, EC 4.98.1.1). Catalysed by protoporphyrin/coproporphyrin ferrochelatase: Fech (119815460).

beta-Oxidation, peroxisome, tri/dihydroxycholestanoyl-CoA => choloyl/chenodeoxycholoyl-CoA (module M00862, complete in this genome):
1) (25S)-3alpha,7alpha,12alpha-Trihydroxy-5beta-cholestan-26-oyl-CoA <=> (24E)-3alpha,7alpha,12alpha-Trihydroxy-5beta-cholest-24-enoyl-CoA. (25S)-3alpha,7alpha,12alpha-Trihydroxy-5beta-cholestan-26-oyl-CoA + Acceptor <=> (24E)-3alpha,7alpha,12alpha-Trihydroxy-5beta-cholest-24-enoyl-CoA + Reduced acceptor (R08735, EC 1.17.99.3). Catalysed by 3alpha,7alpha,12alpha-trihydroxy-5beta-cholestanoyl-CoA 24-hydroxylase: Acox2 (119827884).
2) (24E)-3alpha,7alpha,12alpha-Trihydroxy-5beta-cholest-24-enoyl-CoA <=> (24R,25R)-3alpha,7alpha,12alpha,24-Tetrahydroxy-5beta-cholestanoyl-CoA. (24R,25R)-3alpha,7alpha,12alpha,24-Tetrahydroxy-5beta-cholestanoyl-CoA <=> (24E)-3alpha,7alpha,12alpha-Trihydroxy-5beta-cholest-24-enoyl-CoA + H2O (R04813, EC 4.2.1.107). Catalysed by (3R)-3-hydroxyacyl-CoA dehydrogenase / 3a,7a,12a-trihydroxy-5b-cholest-24-enoyl-CoA hydratase / enoyl-CoA hydratase 2: Hsd17b4.
3) (24R,25R)-3alpha,7alpha,12alpha,24-Tetrahydroxy-5beta-cholestanoyl-CoA <=> 3alpha,7alpha,12alpha-Trihydroxy-5beta-24-oxocholestanoyl-CoA. (24R,25R)-3alpha,7alpha,12alpha,24-Tetrahydroxy-5beta-cholestanoyl-CoA + NAD+ <=> 3alpha,7alpha,12alpha-Trihydroxy-5beta-24-oxocholestanoyl-CoA + NADH + H+ (R04812, EC 1.1.1.-). Catalysed by (3R)-3-hydroxyacyl-CoA dehydrogenase / 3a,7a,12a-trihydroxy-5b-cholest-24-enoyl-CoA hydratase / enoyl-CoA hydratase 2: Hsd17b4.
4) 3alpha,7alpha,12alpha-Trihydroxy-5beta-24-oxocholestanoyl-CoA <=> Choloyl-CoA. Propanoyl-CoA + Choloyl-CoA <=> CoA + 3alpha,7alpha,12alpha-Trihydroxy-5beta-24-oxocholestanoyl-CoA (R03719, EC 2.3.1.176). Catalysed by sterol carrier protein 2: Scp2.
5) New starting compound: (25S)-3alpha,7alpha-Dihydroxy-5beta-cholestanoyl-CoA <=> (24E)-3alpha,7alpha-Dihydroxy-5beta-cholest-24-enoyl-CoA. (25S)-3alpha,7alpha-Dihydroxy-5beta-cholestanoyl-CoA + Acceptor <=> (24E)-3alpha,7alpha-Dihydroxy-5beta-cholest-24-enoyl-CoA + Reduced acceptor (R08740, EC 1.17.99.3). Catalysed by 3alpha,7alpha,12alpha-trihydroxy-5beta-cholestanoyl-CoA 24-hydroxylase: Acox2.
6) (24E)-3alpha,7alpha-Dihydroxy-5beta-cholest-24-enoyl-CoA <=> (24R,25R)-3alpha,7alpha,24-Trihydroxy-5beta-cholestanoyl-CoA. (24E)-3alpha,7alpha-Dihydroxy-5beta-cholest-24-enoyl-CoA + H2O <=> (24R,25R)-3alpha,7alpha,24-Trihydroxy-5beta-cholestanoyl-CoA (R04809, EC 4.2.1.107). Catalysed by (3R)-3-hydroxyacyl-CoA dehydrogenase / 3a,7a,12a-trihydroxy-5b-cholest-24-enoyl-CoA hydratase / enoyl-CoA hydratase 2: Hsd17b4.
7) (24R,25R)-3alpha,7alpha,24-Trihydroxy-5beta-cholestanoyl-CoA <=> 3alpha,7alpha-Dihydroxy-5beta-24-oxocholestanoyl-CoA. (24R,25R)-3alpha,7alpha,24-Trihydroxy-5beta-cholestanoyl-CoA + NAD+ <=> 3alpha,7alpha-Dihydroxy-5beta-24-oxocholestanoyl-CoA + NADH + H+ (R04810, EC 1.1.1.-). Catalysed by (3R)-3-hydroxyacyl-CoA dehydrogenase / 3a,7a,12a-trihydroxy-5b-cholest-24-enoyl-CoA hydratase / enoyl-CoA hydratase 2: Hsd17b4.
8) 3alpha,7alpha-Dihydroxy-5beta-24-oxocholestanoyl-CoA <=> Chenodeoxycholoyl-CoA. Propanoyl-CoA + Chenodeoxycholoyl-CoA <=> CoA + 3alpha,7alpha-Dihydroxy-5beta-24-oxocholestanoyl-CoA (R04811, EC 2.3.1.176). Catalysed by sterol carrier protein 2: Scp2.

NAD biosynthesis, tryptophan => quinolinate => NAD (module M00912, complete in this genome):
1) L-Tryptophan <=> L-Formylkynurenine. L-Tryptophan + Oxygen <=> L-Formylkynurenine (R00678, EC 1.13.11.11, 1.13.11.52). Catalysed by tryptophan 2,3-dioxygenase: Tdo2 (119826182); indoleamine 2,3-dioxygenase: Ido2 (119812720), Ido1 (119813008).
2) L-Formylkynurenine <=> L-Kynurenine. L-Formylkynurenine + H2O <=> Formate + L-Kynurenine (R01959, EC 3.5.1.9). Catalysed by arylformamidase: Afmid (119811431).
3) L-Kynurenine <=> 3-Hydroxy-L-kynurenine. L-Kynurenine + Oxygen + NADPH + H+ <=> 3-Hydroxy-L-kynurenine + NADP+ + H2O (R01960, EC 1.14.13.9). Catalysed by kynurenine 3-monooxygenase: Kmo (119827200).
4) 3-Hydroxy-L-kynurenine <=> 3-Hydroxyanthranilate. 3-Hydroxy-L-kynurenine + H2O <=> 3-Hydroxyanthranilate + L-Alanine (R02668, EC 3.7.1.3). Catalysed by kynureninase: Kynu (119820038).
5) 3-Hydroxyanthranilate <=> 2-Amino-3-carboxymuconate semialdehyde. 3-Hydroxyanthranilate + Oxygen <=> 2-Amino-3-carboxymuconate semialdehyde (R02665, EC 1.13.11.6). Catalysed by 3-hydroxyanthranilate 3,4-dioxygenase: Haao (119806475).
6) 2-Amino-3-carboxymuconate semialdehyde <=> Quinolinate. Quinolinate + H2O <=> 2-Amino-3-carboxymuconate semialdehyde (R04293). Non-enzymatic.
7) Quinolinate <=> Nicotinate D-ribonucleotide. Nicotinate D-ribonucleotide + Diphosphate + CO2 <=> Quinolinate + 5-Phospho-alpha-D-ribose 1-diphosphate (R03348, EC 2.4.2.19). Catalysed by nicotinate-nucleotide pyrophosphorylase (carboxylating): Qprt (119817144).
8) Nicotinate D-ribonucleotide <=> Deamino-NAD+. ATP + Nicotinate D-ribonucleotide <=> Diphosphate + Deamino-NAD+ (R03005, EC 2.7.7.1, 2.7.7.18). Catalysed by nicotinamide mononucleotide adenylyltransferase: Nmnat3 (119810714), Nmnat1 (119816424), Nmnat2 (119827944).
9) Deamino-NAD+ <=> NAD+. ATP + Deamino-NAD+ + L-Glutamine + H2O <=> AMP + Diphosphate + NAD+ + L-Glutamate (R00257, EC 6.3.5.1). Catalysed by NAD+ synthase (glutamine-hydrolysing): Nadsyn1 (119803505).

C19-Steroid hormone biosynthesis (androgen backdoor pathway), pregnenolone => androsterone => dihydrotestosterone (module M00977, complete in this genome):
1) Pregnenolone <=> 17alpha-Hydroxypregnenolone. Pregnenolone + [Reduced NADPH---hemoprotein reductase] + Oxygen <=> 17alpha-Hydroxypregnenolone + [Oxidized NADPH---hemoprotein reductase] + H2O (R03783, EC 1.14.14.19). Catalysed by steroid 17alpha-monooxygenase / 17alpha-hydroxyprogesterone deacetylase: 119802303.
2) 17alpha-Hydroxypregnenolone <=> 17alpha-Hydroxyprogesterone. 17alpha-Hydroxypregnenolone + NAD+ <=> 17alpha-Hydroxyprogesterone + NADH + H+ (R03327, EC 1.1.1.145, 5.3.3.1). Catalysed by 3beta-hydroxy-Delta5-steroid dehydrogenase / steroid Delta-isomerase: 119801286, 119801287, 119801288, 119801289.
3) 17alpha-Hydroxyprogesterone <=> 5alpha-Pregnan-17alpha-ol-3,20-dione. 5alpha-Pregnan-17alpha-ol-3,20-dione + NADP+ <=> 17alpha-Hydroxyprogesterone + NADPH + H+ (R13215, EC 1.3.1.22). Catalysed by 3-oxo-5-alpha-steroid 4-dehydrogenase 1: Srd5a1 (119809053).
4) 5alpha-Pregnan-17alpha-ol-3,20-dione <=> 5alpha-Pregnane-3alpha,17alpha-diol-20-one. 5alpha-Pregnan-17alpha-ol-3,20-dione + NADH + H+ <=> 5alpha-Pregnane-3alpha,17alpha-diol-20-one + NAD+ (R13216, EC 1.1.1.239). Catalysed by 17beta-estradiol 17-dehydrogenase / all-trans-retinol dehydrogenase (NAD+) / 3alpha(17beta)-hydroxysteroid dehydrogenase (NAD+): 119803641.
5) 5alpha-Pregnane-3alpha,17alpha-diol-20-one <=> Androsterone. 5alpha-Pregnane-3alpha,17alpha-diol-20-one + [Reduced NADPH---hemoprotein reductase] + Oxygen <=> Androsterone + Acetate + [Oxidized NADPH---hemoprotein reductase] + H2O (R13218, EC 1.14.14.32). Catalysed by steroid 17alpha-monooxygenase / 17alpha-hydroxyprogesterone deacetylase: 119802303.
6) Androsterone <=> Androstan-3alpha,17beta-diol. Androstan-3alpha,17beta-diol + NAD+ <=> Androsterone + NADH + H+ (R13039, EC 1.1.1.51, 1.1.1.-). Catalysed by aldo-keto reductase family 1 member C3: 119816160, 119816243, 119826549; hydroxysteroid 17beta dehydrogenase 11: Hsd17b11 (119811513). Alternatively: Androsterone + NADPH + H+ <=> Androstan-3alpha,17beta-diol + NADP+ (R13219, EC 1.1.1.51, 1.1.1.64). Catalysed by aldo-keto reductase family 1 member C3: 119816160, 119816243, 119826549; testosterone 17beta-dehydrogenase (NADP+): Hsd17b3 (119817874).
7) Androstan-3alpha,17beta-diol <=> Dihydrotestosterone. Androstan-3alpha,17beta-diol + NAD+ <=> Dihydrotestosterone + NADH + H+ (R04330, EC 1.1.1.239, 1.1.1.-). Catalysed by 17beta-estradiol 17-dehydrogenase / all-trans-retinol dehydrogenase (NAD+) / 3alpha(17beta)-hydroxysteroid dehydrogenase (NAD+): 119803641; 11-cis-retinol dehydrogenase / 3alpha-hydroxysteroid dehydrogenase: Rdh5 (119803379); retinol dehydrogenase / 3alpha-hydroxysteroid dehydrogenase: Dhrs9 (119819326).

Ubiquinone biosynthesis, eukaryotes, 4-hydroxybenzoate + polyprenyl-PP => ubiquinone (module M00128, complete in this genome):
1) 4-Hydroxybenzoate + all-trans-Polyprenyl diphosphate <=> 4-Hydroxy-3-polyprenylbenzoate. all-trans-Polyprenyl diphosphate + 4-Hydroxybenzoate <=> 4-Hydroxy-3-polyprenylbenzoate + Diphosphate (R05000, EC 2.5.1.39). Catalysed by 4-hydroxybenzoate polyprenyltransferase: Coq2 (119827380).
2) 4-Hydroxy-3-polyprenylbenzoate <=> 3,4-Dihydroxy-5-polyprenylbenzoate. 4-Hydroxy-3-polyprenylbenzoate + 2 Reduced [2Fe-2S] ferredoxin + Oxygen + 2 H+ <=> 3,4-Dihydroxy-5-polyprenylbenzoate + 2 Oxidized [2Fe-2S] ferredoxin + H2O (R08770, EC 1.14.15.45). Catalysed by 4-hydroxy-3-polyprenylbenzoate 5-hydroxylase / 2-methoxy-6-polyprenylphenol 4-hydroxylase: Coq6 (119820017).
3) 3,4-Dihydroxy-5-polyprenylbenzoate <=> 3-Methoxy-4-hydroxy-5-polyprenylbenzoate. 3,4-Dihydroxy-5-polyprenylbenzoate + S-Adenosyl-L-methionine <=> 3-Methoxy-4-hydroxy-5-polyprenylbenzoate + S-Adenosyl-L-homocysteine (R08771, EC 2.1.1.114). Catalysed by polyprenyldihydroxybenzoate methyltransferase / 3-demethylubiquinol 3-O-methyltransferase: Coq3 (119825961).
4) 3-Methoxy-4-hydroxy-5-polyprenylbenzoate <=> 2-Polyprenyl-6-methoxyphenol. 3-Methoxy-4-hydroxy-5-polyprenylbenzoate <=> 2-Polyprenyl-6-methoxyphenol + CO2 (R08772, EC 4.1.1.130). Catalysed by 4-hydroxy-3-methoxy-5-polyprenylbenzoate decarboxylase: Coq4 (119818939).
5) 2-Polyprenyl-6-methoxyphenol <=> 2-Methoxy-6-all-trans-polyprenyl-1,4-benzoquinol. 2-Polyprenyl-6-methoxyphenol + 2 Reduced [2Fe-2S] ferredoxin + Oxygen + 2 H+ <=> 2-Methoxy-6-all-trans-polyprenyl-1,4-benzoquinol + 2 Oxidized [2Fe-2S] ferredoxin + H2O (R13426, EC 1.14.15.46). Catalysed by 4-hydroxy-3-polyprenylbenzoate 5-hydroxylase / 2-methoxy-6-polyprenylphenol 4-hydroxylase: Coq6.
6) 2-Methoxy-6-all-trans-polyprenyl-1,4-benzoquinol <=> 5-Methoxy-2-methyl-3-(all-trans-polyprenyl)benzene-1,4-diol. S-Adenosyl-L-methionine + 2-Methoxy-6-all-trans-polyprenyl-1,4-benzoquinol <=> S-Adenosyl-L-homocysteine + 5-Methoxy-2-methyl-3-(all-trans-polyprenyl)benzene-1,4-diol (R09737, EC 2.1.1.201). Catalysed by 2-methoxy-6-polyprenyl-1,4-benzoquinol methylase: Coq5 (119824533).
7) 5-Methoxy-2-methyl-3-(all-trans-polyprenyl)benzene-1,4-diol => 2-Polyprenyl-3-methyl-6-methoxy-1,4-benzoquinone. Reaction R13456. No gene is listed for this step.
8) 2-Polyprenyl-3-methyl-6-methoxy-1,4-benzoquinone <=> 2-Polyprenyl-3-methyl-5-hydroxy-6-methoxy-1,4-benzoquinone. 2-Polyprenyl-3-methyl-6-methoxy-1,4-benzoquinone + NADH + Oxygen <=> 2-Polyprenyl-3-methyl-5-hydroxy-6-methoxy-1,4-benzoquinone + NAD+ + H2O (R13408, EC 1.14.13.253). Catalysed by 3-demethoxyubiquinone 3-hydroxylase (NADH): Coq7 (119820040).
9) 2-Polyprenyl-3-methyl-5-hydroxy-6-methoxy-1,4-benzoquinone <=> Ubiquinone. 2-Polyprenyl-3-methyl-5-hydroxy-6-methoxy-1,4-benzoquinone + S-Adenosyl-L-methionine <=> Ubiquinone + S-Adenosyl-L-homocysteine (R08781, EC 2.1.1.64). Catalysed by polyprenyldihydroxybenzoate methyltransferase / 3-demethylubiquinol 3-O-methyltransferase: Coq3.

Ascorbate biosynthesis, animals, glucose-1P => ascorbate (module M00129, complete in this genome):
1) D-Glucose 1-phosphate <=> UDP-glucose. UTP + D-Glucose 1-phosphate <=> Diphosphate + UDP-glucose (R00289, EC 2.7.7.9). Catalysed by UTP--glucose-1-phosphate uridylyltransferase: Ugp2 (119826384).
